Path2Models BMID000000142428: Polycyclic aromatic hydrocarbon degradation
Organism: Acinetobacter baumannii (strain TCDC-AB0715)
1 reaction and 2 genes.
The model assigns no subsystems; reactions are grouped by the KEGG pathway of their KEGG reaction, so a group may be only a fragment of its pathway. Arrows are two-way because the pipeline did not curate directions.

reaction | equation | compartment | EC | gene rule | PMID
Protocatechuate:oxygen 3,4-oxidoreductase (decyclizing) | 2 H(+) + 3-carboxy-cis,cis-muconate(3-) <=> 3,4-dihydroxybenzoate + dioxygen | intracellular | 1.13.11.3 | ABTW07_2206 or ABTW07_2207 | -

Genes: ABTW07_2206, ABTW07_2207